Gut microbiome atlas model msp_0618: Fatty Acid Degradation
Organism: Turicimonas muris (metagenomic species pangenome msp_0618)
3 reactions.
The model file names no subsystems; reactions are grouped by the subsystem or pathway that their identifiers have in BiGG, VMH, KEGG or MetaCyc, so a group may be only a fragment of its pathway.

1. Acetyl-CoA:acetyl-CoA C-acetyltransferase, EC 2.3.1.16, 2.3.1.9
   CoA + Acetoacetyl-CoA → 2 Acetyl-CoA  (cytosol)

2. (S)-3-Hydroxybutanoyl-CoA:NAD+ oxidoreductase, EC 1.1.1.35, 1.1.1.211
   NADH + H+ + Acetoacetyl-CoA → NAD + (S)-3-Hydroxybutyryl-CoA  (cytosol)

3. (S)-3-Hydroxybutanoyl-CoA hydro-lyase, EC 4.2.1.17
   (S)-3-Hydroxybutyryl-CoA ⇌ H2O + Crotonyl-CoA  (cytosol)